Pathway: Lysine degradation - Riemerella anatipestifer CH3
KEGG pathway rat00310
Organism: Riemerella anatipestifer CH3 (Prokaryotes > Bacteria > Bacteroidota > Riemerella)
Genes are placed on KEGG's reference pathway by orthology. The organism may not use every step.
Class: Metabolism > Amino acid metabolism

Reactions
- 5-Oxopentanoate <=> Glutarate. 5-Oxopentanoate + NAD+ + H2O <=> Glutarate + NADH + H+ (R02401, EC 1.2.1.20). Catalysed by succinate-semialdehyde dehydrogenase / glutarate-semialdehyde dehydrogenase: M949_1383.
- Glutaryl-CoA => Crotonoyl-CoA. Glutaryl-CoA + Electron-transferring flavoprotein <=> Crotonoyl-CoA + Reduced electron-transferring flavoprotein + CO2 (R02488, EC 1.3.8.6). Catalysed by glutaryl-CoA dehydrogenase: M949_2126.
- Acetoacetyl-CoA => Acetyl-CoA. 2 Acetyl-CoA <=> CoA + Acetoacetyl-CoA (R00238, EC 2.3.1.9). Catalysed by acetyl-CoA C-acetyltransferase: M949_1665.
- [Dihydrolipoyllysine-residue succinyltransferase] S-glutaryldihydrolipoyllysine => Glutaryl-CoA. Glutaryl-CoA + Enzyme N6-(dihydrolipoyl)lysine <=> CoA + [Dihydrolipoyllysine-residue succinyltransferase] S-glutaryldihydrolipoyllysine (R02571, EC 2.3.1.61). Catalysed by 2-oxoglutarate dehydrogenase E2 component (dihydrolipoamide succinyltransferase): M949_2040, M949_2122.
- Enzyme N6-(dihydrolipoyl)lysine => Enzyme N6-(lipoyl)lysine. Enzyme N6-(dihydrolipoyl)lysine + NAD+ <=> Enzyme N6-(lipoyl)lysine + NADH + H+ (R07618, EC 1.8.1.4). Catalysed by dihydrolipoyl dehydrogenase: M949_1966, M949_1696.
- 4-Trimethylammoniobutanal => 4-Trimethylammoniobutanoate. 4-Trimethylammoniobutanal + NAD+ + H2O <=> 4-Trimethylammoniobutanoate + NADH + H+ (R03283, EC 1.2.1.3). Catalysed by aldehyde dehydrogenase (NAD+): M949_1319.
